# Cardiolipin Biosynthesis CL(16:0/i-18:0/i-18:0/i-19:0) (SMP0209000)

Organism: Homo sapiens
Category: Metabolite Pathway / Metabolic

## Description
Cardiolipin (CL) is an important component of the inner mitochondrial membrane where it constitutes about 20% of the total lipid composition. It is essential for the optimal function of numerous enzymes that are involved in mitochondrial energy metabolism (Wikipedia). Cardiolipin biosynthesis occurs mainly in the mitochondria, but there also exists an alternative synthesis route for CDP-diacylglycerol that takes place in the endoplasmic reticulum. This second route may supplement this pathway. All membrane-localized enzymes are coloured dark green in the image. First, dihydroxyacetone phosphate (or glycerone phosphate) from glycolysis is used by the cytosolic enzyme glycerol-3-phosphate dehydrogenase [NAD(+)] to synthesize sn-glycerol 3-phosphate. Second, the mitochondrial outer membrane enzyme glycerol-3-phosphate acyltransferase esterifies an acyl-group to the sn-1 position of sn-glycerol 3-phosphate to form 1-acyl-sn-glycerol 3-phosphate (lysophosphatidic acid or LPA). Third, the enzyme 1-acyl-sn-glycerol-3-phosphate acyltransferase converts LPA into phosphatidic acid (PA or 1,2-diacyl-sn-glycerol 3-phosphate) by esterifying an acyl-group to the sn-2 position of the glycerol backbone. PA is then transferred to the inner mitochondrial membrane to continue cardiolipin synthesis. Fourth, magnesium-dependent phosphatidate cytidylyltransferase catalyzes the conversion of PA into CDP-diacylglycerol. Fifth, CDP-diacylglycerol--glycerol-3-phosphate 3-phosphatidyltransferase synthesizes phosphatidylglycerophosphate (PGP). Sixth, phosphatidylglycerophosphatase and protein-tyrosine phosphatase dephosphorylates PGP to form phosphatidylglycerol (PG). Last, cardiolipin synthase catalyzes the synthesis of cardiolipin by transferring a phosphatidyl group from a second CDP-diacylglycerol to PG. It requires a divalent metal cation cofactor.

## Proteins
Glycerol-3-phosphate dehydrogenase [NAD(+)], cytoplasmic (GPD1, P21695); 1-Acyl-sn-glycerol-3-phosphate acyltransferase epsilon (AGPAT5, Q9NUQ2); Phosphatidate cytidylyltransferase 2 (CDS2, O95674); CDP-diacylglycerol--glycerol-3-phosphate 3-phosphatidyltransferase, mitochondrial (PGS1, Q32NB8); Phosphatidylglycerophosphatase and protein-tyrosine phosphatase 1 (PTPMT1, Q8WUK0); Cardiolipin synthase (CRLS1, Q9UJA2); Glycerol-3-phosphate acyltransferase

## Genes in the diagram
GPAM

## Metabolites
CDP-DG(i-18:0/i-19:0); Coenzyme A; Cytidine monophosphate; Cytidine triphosphate; Dihydroxyacetone phosphate; Glycerol 3-phosphate; Hydrogen Ion; Isooctadecanoyl-CoA; LysoPA(16:0/0:0); NAD; NADH; PG(16:0/16:0); Phosphate; Pyrophosphate; Water

## Reactions among these elements
1. Dihydroxyacetone phosphate + NADH => Glycerol 3-phosphate + NAD; catalysed by Glycerol-3-phosphate dehydrogenase [NAD(+)], cytoplasmic (GPD1)

## References
PMID 16678169, PMID 21173190, PMID 22409430, PMID 16460752, PMID 24549054, PMID 7772607, PMID 14702039, PMID 17974005